Pathway: Starch and sucrose metabolism - Escherichia coli UMNK88 (ETEC, porcine)
KEGG pathway eun00500
Organism: Escherichia coli UMNK88 (ETEC, porcine) (Prokaryotes > Bacteria > Enterobacteria > Escherichia)
Projected from a reference pathway through KEGG orthologs, so not all of it need apply to this organism.
Class: Metabolism > Carbohydrate metabolism

Glycogen biosynthesis, glucose-1P => glycogen/starch (module M00854, complete in this genome)
(1) D-Glucose 1-phosphate => UDP-glucose. UTP + D-Glucose 1-phosphate <=> Diphosphate + UDP-glucose (R00289, EC 2.7.7.9). Catalysed by UTP--glucose-1-phosphate uridylyltransferase: galU (UMNK88_1554), galF (UMNK88_2587).
(2) UDP-glucose => Amylose. Reaction R00292. No gene is listed for this step.
(3) From the substrate of step 1: D-Glucose 1-phosphate => ADP-glucose. ATP + D-Glucose 1-phosphate <=> Diphosphate + ADP-glucose (R00948, EC 2.7.7.27). Catalysed by glucose-1-phosphate adenylyltransferase: glgC (UMNK88_4200).
(4) ADP-glucose => Amylose. ADP-glucose + Amylose <=> ADP + Amylose (R02421, EC 2.4.1.21). Catalysed by starch synthase: glgA (UMNK88_4199).
(5) Amylose <=> Starch (R02110, EC 2.4.1.18). Catalysed by 1,4-alpha-glucan branching enzyme: glgB (UMNK88_4202).

Glycogen degradation, glycogen => glucose-6P (module M00855, complete in this genome)
(1) Starch => D-Glucose 1-phosphate. Starch + Orthophosphate <=> Amylose + D-Glucose 1-phosphate (R02111, EC 2.4.1.1). Catalysed by glycogen phosphorylase: glgP (UMNK88_4185), glgP (UMNK88_4198); 4-alpha-glucanotransferase: malQ (UMNK88_4184); glycogen debranching enzyme: glgX (UMNK88_4201).
(2) D-Glucose 1-phosphate <=> D-Glucose 6-phosphate (R08639, EC 5.4.2.2). Catalysed by phosphoglucomutase: pgm (UMNK88_725).

Further reactions
* D-Glucose => D-Glucose 6-phosphate. ATP + D-Glucose <=> ADP + D-Glucose 6-phosphate (R00299, EC 2.7.1.2). Catalysed by glucokinase: glk (UMNK88_2988).
* alpha,alpha-Trehalose => D-Glucose. alpha,alpha-Trehalose + H2O <=> 2 D-Glucose (R00010, EC 3.2.1.28). Catalysed by alpha,alpha-trehalase: UMNK88_1511, UMNK88_4297.
* beta-D-Glucose 1-phosphate <=> D-Glucose 6-phosphate (R11310, EC 5.4.2.6). Catalysed by beta-phosphoglucomutase: pgmB (UMNK88_1654).
* D-Glucose 6-phosphate <=> D-Fructose 6-phosphate (R00771, EC 5.3.1.9). Catalysed by glucose-6-phosphate isomerase: UMNK88_4877.
* UDP-glucose + D-Glucose 6-phosphate => alpha,alpha'-Trehalose 6-phosphate. UDP-glucose + alpha-D-Glucose 6-phosphate <=> UDP + alpha,alpha'-Trehalose 6-phosphate (R02737, EC 2.4.1.15). Catalysed by trehalose 6-phosphate synthase: otsA (UMNK88_2367).
* alpha,alpha'-Trehalose 6-phosphate => D-Glucose + D-Glucose 6-phosphate. H2O + alpha,alpha'-Trehalose 6-phosphate <=> D-Glucose + D-Glucose 6-phosphate (R00837, EC 3.2.1.93). Catalysed by trehalose-6-phosphate hydrolase: treC (UMNK88_5186).
* alpha,alpha'-Trehalose 6-phosphate => alpha,alpha-Trehalose. alpha,alpha'-Trehalose 6-phosphate + H2O <=> alpha,alpha-Trehalose + Orthophosphate (R02778, EC 3.1.3.12). Catalysed by trehalose 6-phosphate phosphatase: otsB (UMNK88_2368).
* alpha,alpha-Trehalose => alpha,alpha'-Trehalose 6-phosphate. alpha,alpha-Trehalose + Protein N(pi)-phospho-L-histidine <=> alpha,alpha'-Trehalose 6-phosphate + Protein histidine (R02780, EC 2.7.1.201). Catalysed by sugar PTS system EIIA component: ptbA (UMNK88_3019); trehalose PTS system EIIBC or EIIBCA component: treP (UMNK88_5187).
* Cellobiose => D-Glucose. Cellobiose + H2O <=> 2 D-Glucose (R00306, EC 3.2.1.21). Catalysed by beta-glucosidase: UMNK88_2675.
* Cellobiose => 6-Phospho-beta-D-glucosyl-(1,4)-D-glucose. Protein N(pi)-phospho-L-histidine + Cellobiose <=> Protein histidine + 6-Phospho-beta-D-glucosyl-(1,4)-D-glucose (R11172, EC 2.7.1.205). Catalysed by cellobiose PTS system EIIA component: UMNK88_1956, lacF (UMNK88_2200); cellobiose PTS system EIIB component: UMNK88_1958, UMNK88_2202; cellobiose PTS system EIIC component: UMNK88_1957, celB (UMNK88_2201).
* 6-Phospho-beta-D-glucosyl-(1,4)-D-glucose => D-Glucose 6-phosphate + D-Glucose. 6-Phospho-beta-D-glucosyl-(1,4)-D-glucose + H2O <=> D-Glucose + D-Glucose 6-phosphate (R00839, EC 3.2.1.86). Catalysed by 6-phospho-beta-glucosidase: UMNK88_2198; 6-phospho-beta-glucosidase: UMNK88_1954, UMNK88_3389, UMNK88_3595, UMNK88_4530.
* Cellodextrin => Cellobiose + D-Glucose. Cellodextrin + (n-2) H2O <=> (n-2) D-Glucose + Cellobiose (R02887, EC 3.2.1.21). Catalysed by beta-glucosidase: UMNK88_2675.
* Starch <=> Dextrin + Maltose (R02112, EC 3.2.1.1). Catalysed by alpha-amylase: UMNK88_2403, UMNK88_4356.
* Maltose => D-Glucose. Maltose + H2O <=> 2 D-Glucose (R00028, EC 3.2.1.20). Catalysed by alpha-glucosidase: UMNK88_453.
* Maltose => Maltose 6'-phosphate. Protein N(pi)-phospho-L-histidine + Maltose <=> Protein histidine + Maltose 6'-phosphate (R04111, EC 2.7.1.208). Catalysed by alpha-glucoside PTS system EIICB component: UMNK88_4493; sugar PTS system EIIA component: ptbA; maltose/glucose PTS system EIICB component: UMNK88_2080.
* Maltose => D-Glucose + Amylose. Amylose + n D-Glucose <=> n Maltose (R05196, EC 2.4.1.25). Catalysed by 4-alpha-glucanotransferase: malQ.
* Maltodextrin => Maltose. Maltodextrin + H2O <=> Maltose (R11262, EC 3.2.1.1). Catalysed by alpha-amylase: UMNK88_2403, UMNK88_4356.
* Sucrose => D-Glucose + D-Fructose. Sucrose + H2O <=> D-Fructose + D-Glucose (R00801, EC 3.2.1.20, 3.2.1.26). Catalysed by alpha-glucosidase: UMNK88_453; beta-fructofuranosidase: rafD (UMNK88_pK8847).
* D-Fructose => D-Fructose 6-phosphate. ATP + D-Fructose <=> ADP + D-Fructose 6-phosphate (R00760, EC 2.7.1.4). Catalysed by fructokinase: UMNK88_443.
* Sucrose 6-phosphate => D-Fructose + D-Glucose 6-phosphate. Sucrose 6-phosphate + H2O <=> D-Fructose + D-Glucose 6-phosphate (R03921, EC 3.2.1.26). Catalysed by beta-fructofuranosidase: rafD.
* UDP-glucose => Cellulose. UDP-glucose + Cellulose <=> UDP + Cellulose (R02889, EC 2.4.1.12). Catalysed by cellulose synthase (UDP-forming): celA (UMNK88_4313).
* beta-D-Glucoside => D-Glucose. beta-D-Glucoside + H2O <=> D-Glucose + ROH (R03527, EC 3.2.1.21). Catalysed by beta-glucosidase: UMNK88_2675.

Compounds on the reference map, across all species
UDP-glucose; D-Glucose; D-Fructose 6-phosphate; Sucrose; D-Glucose 6-phosphate; D-Fructose; D-Glucose 1-phosphate; Cellobiose; Maltose; Isomaltose; Starch; Dextran; GDP-glucose; ADP-glucose; CDP-glucose; beta-D-Glucose 1-phosphate; alpha,alpha'-Trehalose 6-phosphate; Amylose; Dextrin; Cellulose; beta-D-Glucoside; 1,3-beta-D-Glucan; Cyclomaltodextrin; alpha,alpha-Trehalose; alpha-D-Glucose 1,6-bisphosphate; Levanbiose; Cellodextrin; Maltodextrin; Sucrose 6'-phosphate; Maltose 6'-phosphate; (2,1-beta-D-Fructosyl)n; 6-Phospho-beta-D-glucosyl-(1,4)-D-glucose; 3-Ketosucrose; Levan; 1-alpha-D-[(1->4)-alpha-D-Glucosyl](n-1)-alpha-D-glucopyranoside; Sucrose 6-phosphate; alpha-Maltose 1-phosphate

Modules complete in this genome
* Glycogen degradation, glycogen => glucose-6P (M00855)
* Glycogen biosynthesis, glucose-1P => glycogen/starch (M00854)

Related pathways
* Glycolysis / Gluconeogenesis; Mycolic acid biosynthesis; Amino sugar and nucleotide sugar metabolism
